1,3-propanediol biosynthesis (engineered) in an organism or community that the file does not name
Subsystem of SRR22360833_bin.1 (ParkinsonLab/Chicken_microbiome), a genome-scale metabolic model of an organism or community that the file does not name. It holds 4 reactions and 1 gene.

1. D-glucose-6-phosphate aldose-ketose-isomerase, EC 5.3.1.9
   D-glucose-6-phosphate ⇌ D-fructose-6-phosphate  (cytosol)
   Genes: k141_9886_1520_327

2. beta-D-Glucose 6-phosphate ketol-isomerase, EC 5.3.1.9
   beta-D-Glucose 6-phosphate ⇌ D-fructose-6-phosphate  (cytosol)
   Genes: k141_9886_1520_327

3. alpha-D-Glucose 6-phosphate ketol-isomerase, EC 5.3.1.9
   D-glucose-6-phosphate ⇌ beta-D-Glucose 6-phosphate  (cytosol)
   Genes: k141_9886_1520_327

4. alpha-D-Glucose 6-phosphate ketol-isomerase, EC 5.3.1.9
   6-O-phosphonato-alpha-D-glucopyranose ⇌ 6-O-phosphonato-beta-D-fructofuranose  (cytosol)
   Genes: k141_9886_1520_327